One subsystem of Lactobacillus helveticus CNRZ32 (Tjmoutinho/Lactobacillus), a genome-scale metabolic model of Lactobacillus helveticus CNRZ32: 12 reactions and 6 genes.
The model file names no subsystems; reactions are grouped by the subsystem or pathway that their identifiers have in BiGG, VMH, KEGG or MetaCyc, so a group may be only a fragment of its pathway.

1. GTP 8,9-hydrolase, EC 3.5.4.16
   H2O + GTP → Formamidopyrimidine nucleoside triphosphate  (cytosol)
   Genes: 326425_._4_._peg_._1437

2. formamidopyrimidine nucleoside triphosphate amidohydrolase, EC 3.5.4.16
   H2O + Formamidopyrimidine nucleoside triphosphate ⇌ Formate + H+ + 2,5-Diaminopyrimidine nucleoside triphosphate  (cytosol)
   Genes: 326425_._4_._peg_._1437

3. 2,5-Diaminopyrimidine nucleoside triphosphate mutase, EC 3.5.4.16
   2,5-Diaminopyrimidine nucleoside triphosphate ⇌ 2,5-Diamino-6-(5'-triphosphoryl-3',4'-trihydroxy-2'-oxopentyl)- amino-4-oxopyrimidine  (cytosol)
   Genes: 326425_._4_._peg_._1437

4. 2-Amino-4-hydroxy-6-(erythro-1,2,3-trihydroxypropyl) dihydropteridine triphosphate hydrolase, EC 3.5.4.16
   2,5-Diamino-6-(5'-triphosphoryl-3',4'-trihydroxy-2'-oxopentyl)- amino-4-oxopyrimidine → H2O + 7,8-Dihydroneopterin 3'-triphosphate  (cytosol)
   Genes: 326425_._4_._peg_._1437

5. Dihydroneopterin triphosphate pyrophosphatase, EC 3.6.1.-, 3.6.1.67
   H2O + 7,8-Dihydroneopterin 3'-triphosphate → PPi + 2 H+ + Dihydroneopterin phosphate  (cytosol)
   Genes: 326425_._4_._peg_._1440

6. Dihydroneopterin monophosphate dephosphorylase, EC 3.6.1.-
   H2O + Dihydroneopterin phosphate → Phosphate + Dihydroneopterin  (cytosol)
   Genes: 326425_._4_._peg_._1440

7. 2-amino-4-hydroxy-6-(D-erythro-1,2,3-trihydroxypropyl)-7,8-dihydropteridine glycolaldehyde-lyase, EC 4.1.2.25
   Dihydroneopterin ⇌ Glycolaldehyde + 6-hydroxymethyl dihydropterin  (cytosol)
   Genes: 326425_._4_._peg_._1436

8. ATP:2-amino-4-hydroxy-6-hydroxymethyl-7,8-dihydropteridine 6'-pyrophosphotransferase, EC 2.7.6.3
   ATP + 6-hydroxymethyl dihydropterin ⇌ AMP + H+ + 2-Amino-4-hydroxy-6-hydroxymethyl-7-8-dihydropteridinediphosphate  (cytosol)
   Genes: 326425_._4_._peg_._1437

9. 2-amino-4-hydroxy-6-hydroxymethyl-7,8-dihydropteridine-diphosphate:4-aminobenzoate 2-amino-4-hydroxydihydropteridine-6-methenyltransferase, EC 2.5.1.15
   ABEE + 2-Amino-4-hydroxy-6-hydroxymethyl-7-8-dihydropteridinediphosphate → PPi + H+ + Dihydropteroate  (cytosol)
   Genes: 326425_._4_._peg_._1439

10. 2-amino-4-hydroxy-6-hydroxymethyl-7,8-dihydropteridine:4-aminobenzoate 2-amino-4-hydroxydihydropteridine-6-methenyltransferase, EC 2.5.1.15
   ABEE + 6-hydroxymethyl dihydropterin ⇌ H2O + Dihydropteroate  (cytosol)
   Genes: 326425_._4_._peg_._1439

11. 7,8-dihydropteroate:L-glutamate ligase (ADP-forming), EC 6.3.2.12, 6.3.2.17
   ATP + L-Glutamate + Dihydropteroate → ADP + Phosphate + H+ + Dihydrofolate  (cytosol)
   Genes: (326425_._4_._peg_._1051 or 326425_._4_._peg_._1438) and (326425_._4_._peg_._1051 or 326425_._4_._peg_._1438)

12. Tetrahydrofolate:L-glutamate gamma-ligase (ADP-forming), EC 6.3.2.17
   ATP + L-Glutamate + Tetrahydrofolate → ADP + Phosphate + H+ + THF-L-glutamate  (cytosol)
   Genes: (326425_._4_._peg_._1051 or 326425_._4_._peg_._1438) and (326425_._4_._peg_._1051 or 326425_._4_._peg_._1438)

Subsystem: Folate biosynthesis